Purine catabolism in Escherichia coli KTE112
Subsystem of AGORA2 Escherichia coli KTE112, a genome-scale metabolic model of Escherichia coli KTE112, version 2.01. It holds 17 reactions and 22 genes.

1. 5aizc decarboxylase, EC 4.1.1.21
   5-amino-1-(5-phospho-D-ribosyl)imidazole-4-carboxylate + H+ => 5-amino-1-(5-phospho-D-ribosyl)imidazole + CO2  (cytosol)
   Genes: (WIC_RS21825 and WIC_RS21830) or WIC_RS21830 or WIC_RS21825

2. 5-Hydroxyisourate amidohydrolase
   5-Hydroxyisourate + H2O <=> 5-Hydroxy-2-oxo-4-ureido-2,5-dihydro-1H-imidazole-5-carboxylate + H+  (cytosol)
   Genes: WP_000126534.1 or WIC_RS18945

3. Adenosine Deaminase, EC 3.5.4.4
   Adenosine + H2O + H+ => Inosine + Ammonium  (cytosol)
   Genes: WIC_RS15595 or WP_001536923.1

4. Purine-Nucleoside Phosphorylase (Inosine), EC 2.4.2.1, 2.4.2.15
   Inosine + phosphate <=> Hypoxanthine + alpha-D-Ribose 1-phosphate  (cytosol)
   Genes: WIC_RS01055 or WP_000224877.1

5. Purine-Nucleoside Phosphorylase (Deoxyinosine), EC 2.4.2.1, 2.4.2.4
   Deoxyinosine + phosphate <=> 2-Deoxy-D-ribose 1-phosphate + Hypoxanthine  (cytosol)
   Genes: WIC_RS01055 or WP_000224877.1

6. Purine-Nucleoside Phosphorylase (Deoxyadenosine), EC 2.4.2.1
   2-deoxyadenosine + phosphate <=> 2-Deoxy-D-ribose 1-phosphate + Adenine  (cytosol)
   Genes: WIC_RS01055 or WP_000224877.1

7. Purine-Nucleoside Phosphorylase (Deoxyguanosine), EC 2.4.2.1, 2.4.2.4
   Deoxyguanosine + phosphate <=> 2-Deoxy-D-ribose 1-phosphate + Guanine  (cytosol)
   Genes: WIC_RS01055 or WP_000224877.1

8. Guanine Deaminase, EC 3.5.4.3
   Guanine + H2O + H+ => Ammonium + Xanthine  (cytosol)
   Genes: (WP_071591593.1 or WIC_RS08955) or (WIC_RS15595 or WP_001536923.1)

9. Xanthine phosphoribosyltransferase, reversible, EC 2.4.2.22, 2.4.2.8
   Diphosphate + Xanthosine 5-phosphate <=> 5-Phospho-alpha-D-ribose 1-diphosphate + Xanthine  (cytosol)
   Genes: WIC_RS23885 or WIC_RS23305 or WP_001291990.1

10. Xanthine:NAD+ Oxidoreductase, EC 1.17.1.4
   H2O + NAD+ + Xanthine => H+ + NADH + Urate  (cytosol)
   Genes: WIC_RS23235 or (WIC_RS09040 and WIC_RS09030 and WIC_RS09035)

11. Purine-Nucleoside Phosphorylase (Guanosine), EC 2.4.2.1, 2.4.2.15
   Guanosine + phosphate <=> Guanine + alpha-D-Ribose 1-phosphate  (cytosol)
   Genes: WIC_RS01055 or WP_000224877.1

12. Purine nucleoside:orthophosphate ribosyltransferase
   Nebularine + phosphate <=> Purine + alpha-D-Ribose 1-phosphate  (cytosol)
   Genes: WP_000224877.1

13. adenosine hydrolase, EC 3.2.2.8
   Adenosine + H2O => Adenine + D-ribose  (cytosol)
   Genes: WIC_RS12465 or WIC_RS24345

14. allantoinase, EC 3.5.2.5
   Allantoin + H2O => allantoate + H+  (cytosol)
   Genes: WIC_RS21880

15. 5-Nucleotidase (IMP), EC 3.1.3.5, 3.1.3.99
   H2O + IMP => Inosine + phosphate  (cytosol)
   Genes: WIC_RS22085

16. ureidoglycolate dehydrogenase, EC 1.1.1.154
   NAD+ + (-)-Ureidoglycolate => H+ + NADH + Oxalureate  (cytosol)
   Genes: WIC_RS21855 or WIC_RS21855

17. (S)-urdglyc[c]:nad[c]P+ oxidoreductase, EC 1.1.1.154
   NADP+ + (-)-Ureidoglycolate <=> H+ + NADPH + Oxalureate  (cytosol)
   Genes: WIC_RS21855 or WIC_RS21855